Butanoate metabolism in Streptococcus pyogenes M1 GAS
Subsystem of 160490.10 (emmamglass/Bacterial_Pathogens_GENRE_Database), a genome-scale metabolic model of Streptococcus pyogenes M1 GAS. It holds 6 reactions and 7 genes.
The model file names no subsystems; reactions are grouped by the subsystem or pathway that their identifiers have in BiGG, VMH, KEGG or MetaCyc, so a group may be only a fragment of its pathway.
The model names genes by KEGG entries, such as spm:spyM18_0709. These are probably homologs, not this organism's own genes.

reaction | equation | compartment | EC | gene rule | PMID
rxn01686_c: (S,S)-Butane-2,3-diol:NAD+ oxidoreductase | (S,S)-2,3-Butanediol + NAD ⇌ NADH + H+ + ACTN | cytosol | 1.1.1.76 | spm:spyM18_0709 or spz:M5005_Spy0534 | -
rxn01685_c: Acetoin:NAD+ oxidoreductase | ACTN + NAD ⇌ DTYL + NADH + H+ | cytosol | 1.1.1.-, 1.1.1.304, 1.1.1.5 | spm:spyM18_0709 or spz:M5005_Spy0534 | -
rxn15373_c: (R)-Acetoin:NAD+ oxidoreductase | (-)-acetoin + NAD ⇌ NADH + H+ + DTYL | cytosol | 1.1.1.303 | spm:spyM18_0709 or spz:M5005_Spy0534 | -
rxn02112_c: (R,R)-Butane-2,3-diol:NAD+ oxidoreductase | BDOH + NAD ⇌ NADH + H+ + ACTN | cytosol | 1.1.1.4 | spm:spyM18_0709 or spz:M5005_Spy0534 | -
rxn34627_c: butanal dehydrogenase | Butanal + NAD + CoA ⇌ NADH + H+ + Butyryl-CoA | cytosol | 1.2.1.10, 1.2.1.57, 1.2.1.87 | spz:M5005_Spy0039 | -
rxn00875_c: Butanoyl-CoA:acetate CoA-transferase | Butyryl-CoA + Acetate ⇌ Butyrate + Acetyl-CoA | cytosol | 2.8.3.8 | spy:SPy_0142 or spy:SPy_1639 or spy:SPy_0141 or spy:SPy_1638 | -